One subsystem of E. coli pyk5h (JBEI/jqmm), a genome-scale metabolic model of Escherichia coli str. K-12 substr. MG1655: 7 reactions and 21 genes.

1. Acetate kinase, EC 2.7.2.1, 2.7.2.15
   Acetate + ATP <-> Acetyl phosphate + ADP  (cytosol)
   Genes: ackA [b2296] or purT [b1849] or tdcD [b3115]

2. Phosphotransacetylase, EC 2.3.1.8
   Acetyl CoA + Phosphate <-> Acetyl phosphate + CoA  (cytosol)
   Genes: pta [b2297] or eutD [b2458]

3. Acetyl-CoA synthetase, EC 6.2.1.1
   Acetate + ATP + CoA -> Acetyl CoA + AMP + Diphosphate  (cytosol)
   Genes: acs [b4069]

4. Acetaldehyde dehydrogenase
   Acetyl CoA + 2 H + 2 Nicotinamide adenine dinucleotide reduced -> CoA + Ethanol + 2 NAD+  (cytosol)
   Genes: adhE [b1241]

5. D-lactate dehydrogenase, EC 1.1.1.28
   D Lactate + NAD+ <-> H + Nicotinamide adenine dinucleotide reduced + Pyruvate  (cytosol)
   Genes: dld [b2133] or ldhA [b1380]

6. Pyruvate formate lyase, EC 2.3.1.54
   CoA + Pyruvate -> Acetyl CoA + Formate  (cytosol)
   Genes: (pflD [b3951] and pflC [b3952]) or tdcE [b3114] or (pflA [b0902] and pflB [b0903])

7. Formate-hydrogen lyase
   Formate + H -> CO2 + H2  (cytosol)
   Genes: fdhF [b4079] and (hycG [b2719] and hycF [b2720] and hycE [b2721] and hycD [b2722] and hycC [b2723] and hycB [b2724])

Subsystem: Pyruvate Metabolism